Transport in an organism or community that the file does not name (part 107 of 111)
Subsystem of modelKMX_COL (edkerk/pcSecYeastSpecies), a genome-scale metabolic model of an organism or community that the file does not name. It holds 21465 reactions and 269 genes.
The model file names no subsystems; reactions are grouped by the subsystem or pathway that their identifiers have in BiGG, VMH, KEGG or MetaCyc, so a group may be only a fragment of its pathway.

20162. antiport: folate vs H+ [e]<=>[c] (r_1442_3_fwd)
   H+ [extracellular] + folate [cytoplasm] => H+ [cytoplasm] + folate [extracellular]
   Genes: KLMA_80106

20163. antiport: folate vs H+ [e]<=>[c] (r_1442_3_rvs)
   H+ [cytoplasm] + folate [extracellular] => H+ [extracellular] + folate [cytoplasm]
   Genes: KLMA_80106

20164. antiport: folate vs H+ [e]<=>[c] (r_1442_4_fwd)
   H+ [extracellular] + folate [cytoplasm] => H+ [cytoplasm] + folate [extracellular]
   Genes: KLMA_60041

20165. antiport: folate vs H+ [e]<=>[c] (r_1442_4_rvs)
   H+ [cytoplasm] + folate [extracellular] => H+ [extracellular] + folate [cytoplasm]
   Genes: KLMA_60041

20166. antiport: folate vs H+ [e]<=>[c] (r_1442_5_fwd)
   H+ [extracellular] + folate [cytoplasm] => H+ [cytoplasm] + folate [extracellular]
   Genes: KLMA_30093

20167. antiport: folate vs H+ [e]<=>[c] (r_1442_5_rvs)
   H+ [cytoplasm] + folate [extracellular] => H+ [extracellular] + folate [cytoplasm]
   Genes: KLMA_30093

20168. antiport: folate vs H+ [e]<=>[c] (r_1442_6_fwd)
   H+ [extracellular] + folate [cytoplasm] => H+ [cytoplasm] + folate [extracellular]
   Genes: KLMA_20795

20169. antiport: folate vs H+ [e]<=>[c] (r_1442_6_rvs)
   H+ [cytoplasm] + folate [extracellular] => H+ [extracellular] + folate [cytoplasm]
   Genes: KLMA_20795

20170. antiport: folate vs H+ [e]<=>[c] (r_1442_7_fwd)
   H+ [extracellular] + folate [cytoplasm] => H+ [cytoplasm] + folate [extracellular]
   Genes: KLMA_20485

20171. antiport: folate vs H+ [e]<=>[c] (r_1442_7_rvs)
   H+ [cytoplasm] + folate [extracellular] => H+ [extracellular] + folate [cytoplasm]
   Genes: KLMA_20485

20172. antiport: folate vs H+ [e]<=>[c] (r_1442_8_fwd)
   H+ [extracellular] + folate [cytoplasm] => H+ [cytoplasm] + folate [extracellular]
   Genes: KLMA_20592

20173. antiport: folate vs H+ [e]<=>[c] (r_1442_8_rvs)
   H+ [cytoplasm] + folate [extracellular] => H+ [extracellular] + folate [cytoplasm]
   Genes: KLMA_20592

20174. antiport: folate vs H+ [e]<=>[c] (r_1442_9_fwd)
   H+ [extracellular] + folate [cytoplasm] => H+ [cytoplasm] + folate [extracellular]
   Genes: KLMA_50433

20175. antiport: folate vs H+ [e]<=>[c] (r_1442_9_rvs)
   H+ [cytoplasm] + folate [extracellular] => H+ [extracellular] + folate [cytoplasm]
   Genes: KLMA_50433

20176. antiport: H+ vs L-homoserine [e]<=>[c] (r_1461_1_fwd)
   L-homoserine [cytoplasm] + H+ [extracellular] => H+ [cytoplasm] + L-homoserine [extracellular]
   Genes: KLMA_80174

20177. antiport: H+ vs L-homoserine [e]<=>[c] (r_1461_1_rvs)
   H+ [cytoplasm] + L-homoserine [extracellular] => L-homoserine [cytoplasm] + H+ [extracellular]
   Genes: KLMA_80174

20178. antiport: H+ vs L-homoserine [e]<=>[c] (r_1461_2_fwd)
   L-homoserine [cytoplasm] + H+ [extracellular] => H+ [cytoplasm] + L-homoserine [extracellular]
   Genes: KLMA_10789

20179. antiport: H+ vs L-homoserine [e]<=>[c] (r_1461_2_rvs)
   H+ [cytoplasm] + L-homoserine [extracellular] => L-homoserine [cytoplasm] + H+ [extracellular]
   Genes: KLMA_10789

20180. antiport: H+ vs L-homoserine [e]<=>[c] (r_1461_3_fwd)
   L-homoserine [cytoplasm] + H+ [extracellular] => H+ [cytoplasm] + L-homoserine [extracellular]
   Genes: KLMA_50233

20181. antiport: H+ vs L-homoserine [e]<=>[c] (r_1461_3_rvs)
   H+ [cytoplasm] + L-homoserine [extracellular] => L-homoserine [cytoplasm] + H+ [extracellular]
   Genes: KLMA_50233

20182. antiport: H+ vs linoleate [e]<=>[c] (r_1477_1_fwd)
   H+ [extracellular] + linoleate [cytoplasm] => H+ [cytoplasm] + linoleate [extracellular]
   Genes: KLMA_40084

20183. antiport: H+ vs linoleate [e]<=>[c] (r_1477_1_rvs)
   H+ [cytoplasm] + linoleate [extracellular] => H+ [extracellular] + linoleate [cytoplasm]
   Genes: KLMA_40084

20184. antiport: H+ vs linoleate [e]<=>[c] (r_1477_2_fwd)
   H+ [extracellular] + linoleate [cytoplasm] => H+ [cytoplasm] + linoleate [extracellular]
   Genes: KLMA_50139

20185. antiport: H+ vs linoleate [e]<=>[c] (r_1477_2_rvs)
   H+ [cytoplasm] + linoleate [extracellular] => H+ [extracellular] + linoleate [cytoplasm]
   Genes: KLMA_50139

20186. diffusion: linoleate [c]<=>[m] (r_1669_fwd)
   linoleate [cytoplasm] => linoleate [mitochondrion]
   Genes: KLMA_60040

20187. diffusion: linoleate [c]<=>[m] (r_1669_rvs)
   linoleate [mitochondrion] => linoleate [cytoplasm]
   Genes: KLMA_60040

20188. diffusion: linoleate [m]=>[c] (r_1670)
   linoleate [mitochondrion] => linoleate [cytoplasm]
   Genes: KLMA_30208

20189. antiport: H+ vs O-acetylcarnitine [c]<=>[m] (r_1480_10_fwd)
   H+ [mitochondrion] + O-acetylcarnitine [cytoplasm] => H+ [cytoplasm] + O-acetylcarnitine [mitochondrion]
   Genes: KLMA_80068

20190. antiport: H+ vs O-acetylcarnitine [c]<=>[m] (r_1480_10_rvs)
   H+ [cytoplasm] + O-acetylcarnitine [mitochondrion] => H+ [mitochondrion] + O-acetylcarnitine [cytoplasm]
   Genes: KLMA_80068

20191. antiport: H+ vs O-acetylcarnitine [c]<=>[m] (r_1480_1_fwd)
   H+ [mitochondrion] + O-acetylcarnitine [cytoplasm] => H+ [cytoplasm] + O-acetylcarnitine [mitochondrion]
   Genes: KLMA_70354

20192. antiport: H+ vs O-acetylcarnitine [c]<=>[m] (r_1480_1_rvs)
   H+ [cytoplasm] + O-acetylcarnitine [mitochondrion] => H+ [mitochondrion] + O-acetylcarnitine [cytoplasm]
   Genes: KLMA_70354

20193. antiport: H+ vs O-acetylcarnitine [c]<=>[m] (r_1480_2_fwd)
   H+ [mitochondrion] + O-acetylcarnitine [cytoplasm] => H+ [cytoplasm] + O-acetylcarnitine [mitochondrion]
   Genes: KLMA_60531

20194. antiport: H+ vs O-acetylcarnitine [c]<=>[m] (r_1480_2_rvs)
   H+ [cytoplasm] + O-acetylcarnitine [mitochondrion] => H+ [mitochondrion] + O-acetylcarnitine [cytoplasm]
   Genes: KLMA_60531

20195. antiport: H+ vs O-acetylcarnitine [c]<=>[m] (r_1480_3_fwd)
   H+ [mitochondrion] + O-acetylcarnitine [cytoplasm] => H+ [cytoplasm] + O-acetylcarnitine [mitochondrion]
   Genes: KLMA_80106

20196. antiport: H+ vs O-acetylcarnitine [c]<=>[m] (r_1480_3_rvs)
   H+ [cytoplasm] + O-acetylcarnitine [mitochondrion] => H+ [mitochondrion] + O-acetylcarnitine [cytoplasm]
   Genes: KLMA_80106

20197. antiport: H+ vs O-acetylcarnitine [c]<=>[m] (r_1480_4_fwd)
   H+ [mitochondrion] + O-acetylcarnitine [cytoplasm] => H+ [cytoplasm] + O-acetylcarnitine [mitochondrion]
   Genes: KLMA_60041

20198. antiport: H+ vs O-acetylcarnitine [c]<=>[m] (r_1480_4_rvs)
   H+ [cytoplasm] + O-acetylcarnitine [mitochondrion] => H+ [mitochondrion] + O-acetylcarnitine [cytoplasm]
   Genes: KLMA_60041

20199. antiport: H+ vs O-acetylcarnitine [c]<=>[m] (r_1480_5_fwd)
   H+ [mitochondrion] + O-acetylcarnitine [cytoplasm] => H+ [cytoplasm] + O-acetylcarnitine [mitochondrion]
   Genes: KLMA_30093

20200. antiport: H+ vs O-acetylcarnitine [c]<=>[m] (r_1480_5_rvs)
   H+ [cytoplasm] + O-acetylcarnitine [mitochondrion] => H+ [mitochondrion] + O-acetylcarnitine [cytoplasm]
   Genes: KLMA_30093

20201. antiport: H+ vs O-acetylcarnitine [c]<=>[m] (r_1480_6_fwd)
   H+ [mitochondrion] + O-acetylcarnitine [cytoplasm] => H+ [cytoplasm] + O-acetylcarnitine [mitochondrion]
   Genes: KLMA_20795

20202. antiport: H+ vs O-acetylcarnitine [c]<=>[m] (r_1480_6_rvs)
   H+ [cytoplasm] + O-acetylcarnitine [mitochondrion] => H+ [mitochondrion] + O-acetylcarnitine [cytoplasm]
   Genes: KLMA_20795

20203. antiport: H+ vs O-acetylcarnitine [c]<=>[m] (r_1480_7_fwd)
   H+ [mitochondrion] + O-acetylcarnitine [cytoplasm] => H+ [cytoplasm] + O-acetylcarnitine [mitochondrion]
   Genes: KLMA_20485

20204. antiport: H+ vs O-acetylcarnitine [c]<=>[m] (r_1480_7_rvs)
   H+ [cytoplasm] + O-acetylcarnitine [mitochondrion] => H+ [mitochondrion] + O-acetylcarnitine [cytoplasm]
   Genes: KLMA_20485

20205. antiport: H+ vs O-acetylcarnitine [c]<=>[m] (r_1480_8_fwd)
   H+ [mitochondrion] + O-acetylcarnitine [cytoplasm] => H+ [cytoplasm] + O-acetylcarnitine [mitochondrion]
   Genes: KLMA_50433

20206. antiport: H+ vs O-acetylcarnitine [c]<=>[m] (r_1480_8_rvs)
   H+ [cytoplasm] + O-acetylcarnitine [mitochondrion] => H+ [mitochondrion] + O-acetylcarnitine [cytoplasm]
   Genes: KLMA_50433

20207. antiport: H+ vs O-acetylcarnitine [c]<=>[m] (r_1480_9_fwd)
   H+ [mitochondrion] + O-acetylcarnitine [cytoplasm] => H+ [cytoplasm] + O-acetylcarnitine [mitochondrion]
   Genes: KLMA_50396

20208. antiport: H+ vs O-acetylcarnitine [c]<=>[m] (r_1480_9_rvs)
   H+ [cytoplasm] + O-acetylcarnitine [mitochondrion] => H+ [mitochondrion] + O-acetylcarnitine [cytoplasm]
   Genes: KLMA_50396

20209. antiport: H+ vs oleate [e]<=>[c] (r_1481_1_fwd)
   oleate [cytoplasm] + H+ [extracellular] => H+ [cytoplasm] + oleate [extracellular]
   Genes: KLMA_40084

20210. antiport: H+ vs oleate [e]<=>[c] (r_1481_1_rvs)
   H+ [cytoplasm] + oleate [extracellular] => oleate [cytoplasm] + H+ [extracellular]
   Genes: KLMA_40084

20211. antiport: H+ vs oleate [e]<=>[c] (r_1481_2_fwd)
   oleate [cytoplasm] + H+ [extracellular] => H+ [cytoplasm] + oleate [extracellular]
   Genes: KLMA_50139

20212. antiport: H+ vs oleate [e]<=>[c] (r_1481_2_rvs)
   H+ [cytoplasm] + oleate [extracellular] => oleate [cytoplasm] + H+ [extracellular]
   Genes: KLMA_50139

20213. diffusion: oleate [m]<=>[c] (r_1686_rvs)
   oleate [cytoplasm] => oleate [mitochondrion]
   Genes: KLMA_50482

20214. diffusion: oleate [m]<=>[c] (r_1686_fwd)
   oleate [mitochondrion] => oleate [cytoplasm]
   Genes: KLMA_50482

20215. antiport: H+ vs palmitoleate [e]<=>[c] (r_1484_1_fwd)
   palmitoleate [cytoplasm] + H+ [extracellular] => H+ [cytoplasm] + palmitoleate [extracellular]
   Genes: KLMA_40084

20216. antiport: H+ vs palmitoleate [e]<=>[c] (r_1484_1_rvs)
   H+ [cytoplasm] + palmitoleate [extracellular] => palmitoleate [cytoplasm] + H+ [extracellular]
   Genes: KLMA_40084

20217. antiport: H+ vs palmitoleate [e]<=>[c] (r_1484_2_fwd)
   palmitoleate [cytoplasm] + H+ [extracellular] => H+ [cytoplasm] + palmitoleate [extracellular]
   Genes: KLMA_50139

20218. antiport: H+ vs palmitoleate [e]<=>[c] (r_1484_2_rvs)
   H+ [cytoplasm] + palmitoleate [extracellular] => palmitoleate [cytoplasm] + H+ [extracellular]
   Genes: KLMA_50139

20219. diffusion: palmitoleate [m]<=>[c] (r_1693_rvs)
   palmitoleate [cytoplasm] => palmitoleate [mitochondrion]
   Genes: KLMA_50482

20220. diffusion: palmitoleate [m]<=>[c] (r_1693_fwd)
   palmitoleate [mitochondrion] => palmitoleate [cytoplasm]
   Genes: KLMA_50482

20221. antiport: IDP vs ITP [c]<=>[e] (r_1500_1_fwd)
   IDP [mitochondrion] + ITP [cytoplasm] => ITP [mitochondrion] + IDP [cytoplasm]
   Genes: KLMA_20795

20222. antiport: IDP vs ITP [c]<=>[e] (r_1500_1_rvs)
   ITP [mitochondrion] + IDP [cytoplasm] => IDP [mitochondrion] + ITP [cytoplasm]
   Genes: KLMA_20795

20223. antiport: IDP vs ITP [c]<=>[e] (r_1500_2_fwd)
   IDP [mitochondrion] + ITP [cytoplasm] => ITP [mitochondrion] + IDP [cytoplasm]
   Genes: KLMA_20485

20224. antiport: IDP vs ITP [c]<=>[e] (r_1500_2_rvs)
   ITP [mitochondrion] + IDP [cytoplasm] => IDP [mitochondrion] + ITP [cytoplasm]
   Genes: KLMA_20485

20225. antiport: UDP vs UTP [m]<=>[c] (r_1507_1_fwd)
   UTP [cytoplasm] + UDP [mitochondrion] => UDP [cytoplasm] + UTP [mitochondrion]
   Genes: KLMA_60531

20226. antiport: UDP vs UTP [m]<=>[c] (r_1507_1_rvs)
   UDP [cytoplasm] + UTP [mitochondrion] => UTP [cytoplasm] + UDP [mitochondrion]
   Genes: KLMA_60531

20227. antiport: UDP vs UTP [m]<=>[c] (r_1507_2_fwd)
   UTP [cytoplasm] + UDP [mitochondrion] => UDP [cytoplasm] + UTP [mitochondrion]
   Genes: KLMA_30093

20228. antiport: UDP vs UTP [m]<=>[c] (r_1507_2_rvs)
   UDP [cytoplasm] + UTP [mitochondrion] => UTP [cytoplasm] + UDP [mitochondrion]
   Genes: KLMA_30093

20229. antiport: UDP vs UTP [m]<=>[c] (r_1507_3_fwd)
   UTP [cytoplasm] + UDP [mitochondrion] => UDP [cytoplasm] + UTP [mitochondrion]
   Genes: KLMA_20592

20230. antiport: UDP vs UTP [m]<=>[c] (r_1507_3_rvs)
   UDP [cytoplasm] + UTP [mitochondrion] => UTP [cytoplasm] + UDP [mitochondrion]
   Genes: KLMA_20592

20231. antiport: UDP vs UTP [m]<=>[c] (r_1507_4_fwd)
   UTP [cytoplasm] + UDP [mitochondrion] => UDP [cytoplasm] + UTP [mitochondrion]
   Genes: KLMA_50396

20232. antiport: UDP vs UTP [m]<=>[c] (r_1507_4_rvs)
   UDP [cytoplasm] + UTP [mitochondrion] => UTP [cytoplasm] + UDP [mitochondrion]
   Genes: KLMA_50396

20233. antiport: UDP vs UTP [m]<=>[c] (r_1507_5_fwd)
   UTP [cytoplasm] + UDP [mitochondrion] => UDP [cytoplasm] + UTP [mitochondrion]
   Genes: KLMA_80068

20234. antiport: UDP vs UTP [m]<=>[c] (r_1507_5_rvs)
   UDP [cytoplasm] + UTP [mitochondrion] => UTP [cytoplasm] + UDP [mitochondrion]
   Genes: KLMA_80068

20235. antiport: UMP vs UTP [m]<=>[c] (r_1508_1_fwd)
   UTP [cytoplasm] + UMP [mitochondrion] => UMP [cytoplasm] + UTP [mitochondrion]
   Genes: KLMA_60531

20236. antiport: UMP vs UTP [m]<=>[c] (r_1508_1_rvs)
   UMP [cytoplasm] + UTP [mitochondrion] => UTP [cytoplasm] + UMP [mitochondrion]
   Genes: KLMA_60531

20237. antiport: UMP vs UTP [m]<=>[c] (r_1508_2_fwd)
   UTP [cytoplasm] + UMP [mitochondrion] => UMP [cytoplasm] + UTP [mitochondrion]
   Genes: KLMA_30093

20238. antiport: UMP vs UTP [m]<=>[c] (r_1508_2_rvs)
   UMP [cytoplasm] + UTP [mitochondrion] => UTP [cytoplasm] + UMP [mitochondrion]
   Genes: KLMA_30093

20239. antiport: UMP vs UTP [m]<=>[c] (r_1508_3_fwd)
   UTP [cytoplasm] + UMP [mitochondrion] => UMP [cytoplasm] + UTP [mitochondrion]
   Genes: KLMA_20592

20240. antiport: UMP vs UTP [m]<=>[c] (r_1508_3_rvs)
   UMP [cytoplasm] + UTP [mitochondrion] => UTP [cytoplasm] + UMP [mitochondrion]
   Genes: KLMA_20592

20241. antiport: UMP vs UTP [m]<=>[c] (r_1508_4_fwd)
   UTP [cytoplasm] + UMP [mitochondrion] => UMP [cytoplasm] + UTP [mitochondrion]
   Genes: KLMA_50396

20242. antiport: UMP vs UTP [m]<=>[c] (r_1508_4_rvs)
   UMP [cytoplasm] + UTP [mitochondrion] => UTP [cytoplasm] + UMP [mitochondrion]
   Genes: KLMA_50396

20243. antiport: UMP vs UTP [m]<=>[c] (r_1508_5_fwd)
   UTP [cytoplasm] + UMP [mitochondrion] => UMP [cytoplasm] + UTP [mitochondrion]
   Genes: KLMA_80068

20244. antiport: UMP vs UTP [m]<=>[c] (r_1508_5_rvs)
   UMP [cytoplasm] + UTP [mitochondrion] => UTP [cytoplasm] + UMP [mitochondrion]
   Genes: KLMA_80068

20245. UTP transporting into nucleus (r_1924)
   UTP [cytoplasm] => UTP [nucleus]

20246. UTP transporting from nucleus (r_1925)
   UTP [nucleus] => UTP [cytoplasm]

20247. UMP transporting into mitochondrion (r_1947)
   UMP [cytoplasm] => UMP [mitochondrion]

20248. diffusion: (R)-lactate [e]<=>[c] (r_1511_1_fwd)
   (R)-lactate [mitochondrion] => (R)-lactate [cytoplasm]
   Genes: KLMA_20691

20249. diffusion: (R)-lactate [e]<=>[c] (r_1511_1_rvs)
   (R)-lactate [cytoplasm] => (R)-lactate [mitochondrion]
   Genes: KLMA_20691

20250. diffusion: (R)-lactate [e]<=>[c] (r_1511_2_fwd)
   (R)-lactate [mitochondrion] => (R)-lactate [cytoplasm]
   Genes: KLMA_60040

20251. diffusion: (R)-lactate [e]<=>[c] (r_1511_2_rvs)
   (R)-lactate [cytoplasm] => (R)-lactate [mitochondrion]
   Genes: KLMA_60040

20252. diffusion: (R)-lactate [e]<=>[c] (r_1511_3_fwd)
   (R)-lactate [mitochondrion] => (R)-lactate [cytoplasm]
   Genes: KLMA_20423

20253. diffusion: (R)-lactate [e]<=>[c] (r_1511_3_rvs)
   (R)-lactate [cytoplasm] => (R)-lactate [mitochondrion]
   Genes: KLMA_20423

20254. diffusion: (R)-lactate [e]<=>[c] (r_1511_4_fwd)
   (R)-lactate [mitochondrion] => (R)-lactate [cytoplasm]
   Genes: KLMA_20459

20255. diffusion: (R)-lactate [e]<=>[c] (r_1511_4_rvs)
   (R)-lactate [cytoplasm] => (R)-lactate [mitochondrion]
   Genes: KLMA_20459

20256. diffusion: (R)-lactate [e]<=>[c] (r_1511_5_fwd)
   (R)-lactate [mitochondrion] => (R)-lactate [cytoplasm]
   Genes: KLMA_80367

20257. diffusion: (R)-lactate [e]<=>[c] (r_1511_5_rvs)
   (R)-lactate [cytoplasm] => (R)-lactate [mitochondrion]
   Genes: KLMA_80367

20258. diffusion: (R)-lactate [e]<=>[c] (r_1511_6_fwd)
   (R)-lactate [mitochondrion] => (R)-lactate [cytoplasm]
   Genes: KLMA_50592

20259. diffusion: (R)-lactate [e]<=>[c] (r_1511_6_rvs)
   (R)-lactate [cytoplasm] => (R)-lactate [mitochondrion]
   Genes: KLMA_50592

20260. diffusion: (R)-lactate [e]<=>[c] (r_1511_7_fwd)
   (R)-lactate [mitochondrion] => (R)-lactate [cytoplasm]
   Genes: KLMA_10712

20261. diffusion: (R)-lactate [e]<=>[c] (r_1511_7_rvs)
   (R)-lactate [cytoplasm] => (R)-lactate [mitochondrion]
   Genes: KLMA_10712

20262. diffusion: (R)-lactate [e]<=>[c] (r_1511_8_fwd)
   (R)-lactate [mitochondrion] => (R)-lactate [cytoplasm]
   Genes: KLMA_50274

20263. diffusion: (R)-lactate [e]<=>[c] (r_1511_8_rvs)
   (R)-lactate [cytoplasm] => (R)-lactate [mitochondrion]
   Genes: KLMA_50274

20264. diffusion: (R)-lactate [e]<=>[c] (r_1512_1_fwd)
   (R)-lactate [cytoplasm] => (R)-lactate [extracellular]
   Genes: KLMA_20691

20265. diffusion: (R)-lactate [e]<=>[c] (r_1512_1_rvs)
   (R)-lactate [extracellular] => (R)-lactate [cytoplasm]
   Genes: KLMA_20691

20266. diffusion: (R)-lactate [e]<=>[c] (r_1512_2_fwd)
   (R)-lactate [cytoplasm] => (R)-lactate [extracellular]
   Genes: KLMA_60040

20267. diffusion: (R)-lactate [e]<=>[c] (r_1512_2_rvs)
   (R)-lactate [extracellular] => (R)-lactate [cytoplasm]
   Genes: KLMA_60040

20268. diffusion: (R)-lactate [e]<=>[c] (r_1512_3_fwd)
   (R)-lactate [cytoplasm] => (R)-lactate [extracellular]
   Genes: KLMA_20423

20269. diffusion: (R)-lactate [e]<=>[c] (r_1512_3_rvs)
   (R)-lactate [extracellular] => (R)-lactate [cytoplasm]
   Genes: KLMA_20423

20270. diffusion: (R)-lactate [e]<=>[c] (r_1512_4_fwd)
   (R)-lactate [cytoplasm] => (R)-lactate [extracellular]
   Genes: KLMA_20459

20271. diffusion: (R)-lactate [e]<=>[c] (r_1512_4_rvs)
   (R)-lactate [extracellular] => (R)-lactate [cytoplasm]
   Genes: KLMA_20459

20272. diffusion: (R)-lactate [e]<=>[c] (r_1512_5_fwd)
   (R)-lactate [cytoplasm] => (R)-lactate [extracellular]
   Genes: KLMA_80367

20273. diffusion: (R)-lactate [e]<=>[c] (r_1512_5_rvs)
   (R)-lactate [extracellular] => (R)-lactate [cytoplasm]
   Genes: KLMA_80367

20274. diffusion: (R)-lactate [e]<=>[c] (r_1512_6_fwd)
   (R)-lactate [cytoplasm] => (R)-lactate [extracellular]
   Genes: KLMA_50592

20275. diffusion: (R)-lactate [e]<=>[c] (r_1512_6_rvs)
   (R)-lactate [extracellular] => (R)-lactate [cytoplasm]
   Genes: KLMA_50592

20276. diffusion: (R)-lactate [e]<=>[c] (r_1512_7_fwd)
   (R)-lactate [cytoplasm] => (R)-lactate [extracellular]
   Genes: KLMA_10712

20277. diffusion: (R)-lactate [e]<=>[c] (r_1512_7_rvs)
   (R)-lactate [extracellular] => (R)-lactate [cytoplasm]
   Genes: KLMA_10712

20278. diffusion: (R)-lactate [e]<=>[c] (r_1512_8_fwd)
   (R)-lactate [cytoplasm] => (R)-lactate [extracellular]
   Genes: KLMA_50274

20279. diffusion: (R)-lactate [e]<=>[c] (r_1512_8_rvs)
   (R)-lactate [extracellular] => (R)-lactate [cytoplasm]
   Genes: KLMA_50274

20280. diffusion: (S)-lactate [e]<=>[c] (r_1517_1_fwd)
   (S)-lactate [mitochondrion] => (S)-lactate [cytoplasm]
   Genes: KLMA_20691

20281. diffusion: (S)-lactate [e]<=>[c] (r_1517_1_rvs)
   (S)-lactate [cytoplasm] => (S)-lactate [mitochondrion]
   Genes: KLMA_20691

20282. diffusion: (S)-lactate [e]<=>[c] (r_1517_2_fwd)
   (S)-lactate [mitochondrion] => (S)-lactate [cytoplasm]
   Genes: KLMA_60040

20283. diffusion: (S)-lactate [e]<=>[c] (r_1517_2_rvs)
   (S)-lactate [cytoplasm] => (S)-lactate [mitochondrion]
   Genes: KLMA_60040

20284. diffusion: (S)-lactate [e]<=>[c] (r_1517_3_fwd)
   (S)-lactate [mitochondrion] => (S)-lactate [cytoplasm]
   Genes: KLMA_20423

20285. diffusion: (S)-lactate [e]<=>[c] (r_1517_3_rvs)
   (S)-lactate [cytoplasm] => (S)-lactate [mitochondrion]
   Genes: KLMA_20423

20286. diffusion: (S)-lactate [e]<=>[c] (r_1517_4_fwd)
   (S)-lactate [mitochondrion] => (S)-lactate [cytoplasm]
   Genes: KLMA_20459

20287. diffusion: (S)-lactate [e]<=>[c] (r_1517_4_rvs)
   (S)-lactate [cytoplasm] => (S)-lactate [mitochondrion]
   Genes: KLMA_20459

20288. diffusion: (S)-lactate [e]<=>[c] (r_1517_5_fwd)
   (S)-lactate [mitochondrion] => (S)-lactate [cytoplasm]
   Genes: KLMA_80367

20289. diffusion: (S)-lactate [e]<=>[c] (r_1517_5_rvs)
   (S)-lactate [cytoplasm] => (S)-lactate [mitochondrion]
   Genes: KLMA_80367

20290. diffusion: (S)-lactate [e]<=>[c] (r_1517_6_fwd)
   (S)-lactate [mitochondrion] => (S)-lactate [cytoplasm]
   Genes: KLMA_50592

20291. diffusion: (S)-lactate [e]<=>[c] (r_1517_6_rvs)
   (S)-lactate [cytoplasm] => (S)-lactate [mitochondrion]
   Genes: KLMA_50592

20292. diffusion: (S)-lactate [e]<=>[c] (r_1517_7_fwd)
   (S)-lactate [mitochondrion] => (S)-lactate [cytoplasm]
   Genes: KLMA_10712

20293. diffusion: (S)-lactate [e]<=>[c] (r_1517_7_rvs)
   (S)-lactate [cytoplasm] => (S)-lactate [mitochondrion]
   Genes: KLMA_10712

20294. diffusion: (S)-lactate [e]<=>[c] (r_1517_8_fwd)
   (S)-lactate [mitochondrion] => (S)-lactate [cytoplasm]
   Genes: KLMA_50274

20295. diffusion: (S)-lactate [e]<=>[c] (r_1517_8_rvs)
   (S)-lactate [cytoplasm] => (S)-lactate [mitochondrion]
   Genes: KLMA_50274

20296. diffusion: (S)-lactate [e]<=>[c] (r_1518_1_fwd)
   (S)-lactate [cytoplasm] => (S)-lactate [extracellular]
   Genes: KLMA_20691

20297. diffusion: (S)-lactate [e]<=>[c] (r_1518_1_rvs)
   (S)-lactate [extracellular] => (S)-lactate [cytoplasm]
   Genes: KLMA_20691

20298. diffusion: (S)-lactate [e]<=>[c] (r_1518_2_fwd)
   (S)-lactate [cytoplasm] => (S)-lactate [extracellular]
   Genes: KLMA_60040

20299. diffusion: (S)-lactate [e]<=>[c] (r_1518_2_rvs)
   (S)-lactate [extracellular] => (S)-lactate [cytoplasm]
   Genes: KLMA_60040

20300. diffusion: (S)-lactate [e]<=>[c] (r_1518_3_fwd)
   (S)-lactate [cytoplasm] => (S)-lactate [extracellular]
   Genes: KLMA_20423

20301. diffusion: (S)-lactate [e]<=>[c] (r_1518_3_rvs)
   (S)-lactate [extracellular] => (S)-lactate [cytoplasm]
   Genes: KLMA_20423

20302. diffusion: (S)-lactate [e]<=>[c] (r_1518_4_fwd)
   (S)-lactate [cytoplasm] => (S)-lactate [extracellular]
   Genes: KLMA_20459

20303. diffusion: (S)-lactate [e]<=>[c] (r_1518_4_rvs)
   (S)-lactate [extracellular] => (S)-lactate [cytoplasm]
   Genes: KLMA_20459

20304. diffusion: (S)-lactate [e]<=>[c] (r_1518_5_fwd)
   (S)-lactate [cytoplasm] => (S)-lactate [extracellular]
   Genes: KLMA_80367

20305. diffusion: (S)-lactate [e]<=>[c] (r_1518_5_rvs)
   (S)-lactate [extracellular] => (S)-lactate [cytoplasm]
   Genes: KLMA_80367

20306. diffusion: (S)-lactate [e]<=>[c] (r_1518_6_fwd)
   (S)-lactate [cytoplasm] => (S)-lactate [extracellular]
   Genes: KLMA_50592

20307. diffusion: (S)-lactate [e]<=>[c] (r_1518_6_rvs)
   (S)-lactate [extracellular] => (S)-lactate [cytoplasm]
   Genes: KLMA_50592

20308. diffusion: (S)-lactate [e]<=>[c] (r_1518_7_fwd)
   (S)-lactate [cytoplasm] => (S)-lactate [extracellular]
   Genes: KLMA_10712

20309. diffusion: (S)-lactate [e]<=>[c] (r_1518_7_rvs)
   (S)-lactate [extracellular] => (S)-lactate [cytoplasm]
   Genes: KLMA_10712

20310. diffusion: (S)-lactate [e]<=>[c] (r_1518_8_fwd)
   (S)-lactate [cytoplasm] => (S)-lactate [extracellular]
   Genes: KLMA_50274

20311. diffusion: (S)-lactate [e]<=>[c] (r_1518_8_rvs)
   (S)-lactate [extracellular] => (S)-lactate [cytoplasm]
   Genes: KLMA_50274

20312. diffusion: 2-dehydropantoate [m]<=>[c] (r_1522_fwd)
   2-dehydropantoate [mitochondrion] => 2-dehydropantoate [cytoplasm]
   Genes: KLMA_60040

20313. diffusion: 2-dehydropantoate [m]<=>[c] (r_1522_rvs)
   2-dehydropantoate [cytoplasm] => 2-dehydropantoate [mitochondrion]
   Genes: KLMA_60040

20314. diffusion: 2-dehydropantoate [m]=>[c] (r_1523)
   2-dehydropantoate [mitochondrion] => 2-dehydropantoate [cytoplasm]
   Genes: KLMA_30208

20315. diffusion: 2-methylcitrate [m]<=>[c] (r_1527_fwd)
   2-methylcitrate [mitochondrion] => 2-methylcitrate [cytoplasm]
   Genes: KLMA_60040

20316. diffusion: 2-methylcitrate [m]<=>[c] (r_1527_rvs)
   2-methylcitrate [cytoplasm] => 2-methylcitrate [mitochondrion]
   Genes: KLMA_60040

20317. diffusion: 2'-deoxyadenosine [e]<=>[c] (r_1531_fwd)
   2'-deoxyadenosine [extracellular] => 2'-deoxyadenosine [cytoplasm]
   Genes: KLMA_30234

20318. diffusion: 2'-deoxyadenosine [e]<=>[c] (r_1531_rvs)
   2'-deoxyadenosine [cytoplasm] => 2'-deoxyadenosine [extracellular]
   Genes: KLMA_30234

20319. diffusion: 2'-deoxyguanosine [e]<=>[c] (r_1532_fwd)
   2'-deoxyguanosine [extracellular] => 2'-deoxyguanosine [cytoplasm]
   Genes: KLMA_30234

20320. diffusion: 2'-deoxyguanosine [e]<=>[c] (r_1532_rvs)
   2'-deoxyguanosine [cytoplasm] => 2'-deoxyguanosine [extracellular]
   Genes: KLMA_30234

20321. diffusion: 2'-deoxyinosine [e]<=>[c] (r_1533_fwd)
   2'-deoxyinosine [extracellular] => 2'-deoxyinosine [cytoplasm]
   Genes: KLMA_30234

20322. diffusion: 2'-deoxyinosine [e]<=>[c] (r_1533_rvs)
   2'-deoxyinosine [cytoplasm] => 2'-deoxyinosine [extracellular]
   Genes: KLMA_30234

20323. diffusion: 2'-deoxyuridine [e]<=>[c] (r_1534_fwd)
   2'-deoxyuridine [extracellular] => 2'-deoxyuridine [cytoplasm]
   Genes: KLMA_30234

20324. diffusion: 2'-deoxyuridine [e]<=>[c] (r_1534_rvs)
   2'-deoxyuridine [cytoplasm] => 2'-deoxyuridine [extracellular]
   Genes: KLMA_30234

20325. diffusion: 3-methoxy-4-hydroxymandelate [m]=>[c] (r_1535)
   3-methoxy-4-hydroxymandelate [mitochondrion] => 3-methoxy-4-hydroxymandelate [cytoplasm]
   Genes: KLMA_30208

20326. diffusion: 3-methoxy-4-hydroxymandelate[ [c]<=>[m] (r_1536_fwd)
   3-methoxy-4-hydroxymandelate [cytoplasm] => 3-methoxy-4-hydroxymandelate [mitochondrion]
   Genes: KLMA_60040

20327. diffusion: 3-methoxy-4-hydroxymandelate[ [c]<=>[m] (r_1536_rvs)
   3-methoxy-4-hydroxymandelate [mitochondrion] => 3-methoxy-4-hydroxymandelate [cytoplasm]
   Genes: KLMA_60040

20328. diffusion: 3-methyl-2-oxobutanoate [c]<=>[r] (r_1537)
   3-methyl-2-oxobutanoate [cytoplasm] <=> 3-methyl-2-oxobutanoate[endoplasmic reticulum]

20329. diffusion: 3-methyl-2-oxobutanoate [m]<=>[c] (r_1538_fwd)
   3-methyl-2-oxobutanoate [mitochondrion] => 3-methyl-2-oxobutanoate [cytoplasm]
   Genes: KLMA_60040

20330. diffusion: 3-methyl-2-oxobutanoate [m]<=>[c] (r_1538_rvs)
   3-methyl-2-oxobutanoate [cytoplasm] => 3-methyl-2-oxobutanoate [mitochondrion]
   Genes: KLMA_60040

20331. diffusion: 3-methyl-2-oxobutanoate [m]=>[c] (r_1539)
   3-methyl-2-oxobutanoate [mitochondrion] => 3-methyl-2-oxobutanoate [cytoplasm]
   Genes: KLMA_30208

20332. diffusion: 3,4-dihydroxyphenylacetate [c]<=>[m] (r_1542_fwd)
   3,4-dihydroxyphenylacetate [cytoplasm] => 3,4-dihydroxyphenylacetate [mitochondrion]
   Genes: KLMA_60040

20333. diffusion: 3,4-dihydroxyphenylacetate [c]<=>[m] (r_1542_rvs)
   3,4-dihydroxyphenylacetate [mitochondrion] => 3,4-dihydroxyphenylacetate [cytoplasm]
   Genes: KLMA_60040

20334. diffusion: 3,4-dihydroxyphenylacetate [m]=>[c] (r_1543)
   3,4-dihydroxyphenylacetate [mitochondrion] => 3,4-dihydroxyphenylacetate [cytoplasm]
   Genes: KLMA_30208

20335. diffusion: 4-methyl-2-oxopentanoate [m]<=>[c] (r_1545_fwd)
   4-methyl-2-oxopentanoate [mitochondrion] => 4-methyl-2-oxopentanoate [cytoplasm]
   Genes: KLMA_60040

20336. diffusion: 4-methyl-2-oxopentanoate [m]<=>[c] (r_1545_rvs)
   4-methyl-2-oxopentanoate [cytoplasm] => 4-methyl-2-oxopentanoate [mitochondrion]
   Genes: KLMA_60040

20337. diffusion: 4-methyl-2-oxopentanoate [m]=>[c] (r_1546)
   4-methyl-2-oxopentanoate [mitochondrion] => 4-methyl-2-oxopentanoate [cytoplasm]
   Genes: KLMA_30208

20338. diffusion: adenosine 3',5'-bismonophosphate [e]<=>[c] (r_1557_fwd)
   adenosine 3',5'-bismonophosphate [extracellular] => adenosine 3',5'-bismonophosphate [cytoplasm]
   Genes: KLMA_30234

20339. diffusion: adenosine 3',5'-bismonophosphate [e]<=>[c] (r_1557_rvs)
   adenosine 3',5'-bismonophosphate [cytoplasm] => adenosine 3',5'-bismonophosphate [extracellular]
   Genes: KLMA_30234

20340. diffusion: ascorbate [e]<=>[c] (r_1565_1_fwd)
   ascorbate [cytoplasm] => ascorbate [extracellular]
   Genes: KLMA_20691

20341. diffusion: ascorbate [e]<=>[c] (r_1565_1_rvs)
   ascorbate [extracellular] => ascorbate [cytoplasm]
   Genes: KLMA_20691

20342. diffusion: ascorbate [e]<=>[c] (r_1565_2_fwd)
   ascorbate [cytoplasm] => ascorbate [extracellular]
   Genes: KLMA_60040

20343. diffusion: ascorbate [e]<=>[c] (r_1565_2_rvs)
   ascorbate [extracellular] => ascorbate [cytoplasm]
   Genes: KLMA_60040

20344. diffusion: ascorbate [e]<=>[c] (r_1565_3_fwd)
   ascorbate [cytoplasm] => ascorbate [extracellular]
   Genes: KLMA_20459

20345. diffusion: ascorbate [e]<=>[c] (r_1565_3_rvs)
   ascorbate [extracellular] => ascorbate [cytoplasm]
   Genes: KLMA_20459

20346. diffusion: ascorbate [e]<=>[c] (r_1565_4_fwd)
   ascorbate [cytoplasm] => ascorbate [extracellular]
   Genes: KLMA_80367

20347. diffusion: ascorbate [e]<=>[c] (r_1565_4_rvs)
   ascorbate [extracellular] => ascorbate [cytoplasm]
   Genes: KLMA_80367

20348. diffusion: ascorbate [e]<=>[c] (r_1565_5_fwd)
   ascorbate [cytoplasm] => ascorbate [extracellular]
   Genes: KLMA_50592

20349. diffusion: ascorbate [e]<=>[c] (r_1565_5_rvs)
   ascorbate [extracellular] => ascorbate [cytoplasm]
   Genes: KLMA_50592

20350. diffusion: ascorbate [e]<=>[c] (r_1565_6_fwd)
   ascorbate [cytoplasm] => ascorbate [extracellular]
   Genes: KLMA_10712

20351. diffusion: ascorbate [e]<=>[c] (r_1565_6_rvs)
   ascorbate [extracellular] => ascorbate [cytoplasm]
   Genes: KLMA_10712

20352. diffusion: ascorbate [e]<=>[c] (r_1565_7_fwd)
   ascorbate [cytoplasm] => ascorbate [extracellular]
   Genes: KLMA_50274

20353. diffusion: ascorbate [e]<=>[c] (r_1565_7_rvs)
   ascorbate [extracellular] => ascorbate [cytoplasm]
   Genes: KLMA_50274

20354. diffusion: beta-D-glucose 6-phosphate [e]<=>[c] (r_1570_1_fwd)
   beta-D-glucose 6-phosphate [cytoplasm] => beta-D-glucose 6-phosphate [extracellular]
   Genes: KLMA_20691

20355. diffusion: beta-D-glucose 6-phosphate [e]<=>[c] (r_1570_1_rvs)
   beta-D-glucose 6-phosphate [extracellular] => beta-D-glucose 6-phosphate [cytoplasm]
   Genes: KLMA_20691

20356. diffusion: beta-D-glucose 6-phosphate [e]<=>[c] (r_1570_2_fwd)
   beta-D-glucose 6-phosphate [cytoplasm] => beta-D-glucose 6-phosphate [extracellular]
   Genes: KLMA_60040

20357. diffusion: beta-D-glucose 6-phosphate [e]<=>[c] (r_1570_2_rvs)
   beta-D-glucose 6-phosphate [extracellular] => beta-D-glucose 6-phosphate [cytoplasm]
   Genes: KLMA_60040

20358. diffusion: beta-D-glucose 6-phosphate [e]<=>[c] (r_1570_3_fwd)
   beta-D-glucose 6-phosphate [cytoplasm] => beta-D-glucose 6-phosphate [extracellular]
   Genes: KLMA_20459

20359. diffusion: beta-D-glucose 6-phosphate [e]<=>[c] (r_1570_3_rvs)
   beta-D-glucose 6-phosphate [extracellular] => beta-D-glucose 6-phosphate [cytoplasm]
   Genes: KLMA_20459

20360. diffusion: beta-D-glucose 6-phosphate [e]<=>[c] (r_1570_4_fwd)
   beta-D-glucose 6-phosphate [cytoplasm] => beta-D-glucose 6-phosphate [extracellular]
   Genes: KLMA_80367

20361. diffusion: beta-D-glucose 6-phosphate [e]<=>[c] (r_1570_4_rvs)
   beta-D-glucose 6-phosphate [extracellular] => beta-D-glucose 6-phosphate [cytoplasm]
   Genes: KLMA_80367

20362. diffusion: beta-D-glucose 6-phosphate [e]<=>[c] (r_1570_5_fwd)
   beta-D-glucose 6-phosphate [cytoplasm] => beta-D-glucose 6-phosphate [extracellular]
   Genes: KLMA_50592

20363. diffusion: beta-D-glucose 6-phosphate [e]<=>[c] (r_1570_5_rvs)
   beta-D-glucose 6-phosphate [extracellular] => beta-D-glucose 6-phosphate [cytoplasm]
   Genes: KLMA_50592

20364. diffusion: beta-D-glucose 6-phosphate [e]<=>[c] (r_1570_6_fwd)
   beta-D-glucose 6-phosphate [cytoplasm] => beta-D-glucose 6-phosphate [extracellular]
   Genes: KLMA_10712

20365. diffusion: beta-D-glucose 6-phosphate [e]<=>[c] (r_1570_6_rvs)
   beta-D-glucose 6-phosphate [extracellular] => beta-D-glucose 6-phosphate [cytoplasm]
   Genes: KLMA_10712

20366. diffusion: beta-D-glucose 6-phosphate [e]<=>[c] (r_1570_7_fwd)
   beta-D-glucose 6-phosphate [cytoplasm] => beta-D-glucose 6-phosphate [extracellular]
   Genes: KLMA_50274

20367. diffusion: beta-D-glucose 6-phosphate [e]<=>[c] (r_1570_7_rvs)
   beta-D-glucose 6-phosphate [extracellular] => beta-D-glucose 6-phosphate [cytoplasm]
   Genes: KLMA_50274

20368. diffusion: cytidine [e]<=>[c] (r_1581_fwd)
   cytidine [extracellular] => cytidine [cytoplasm]
   Genes: KLMA_30234

20369. diffusion: cytidine [e]<=>[c] (r_1581_rvs)
   cytidine [cytoplasm] => cytidine [extracellular]
   Genes: KLMA_30234

20370. diffusion: D-4-hydroxy-2-oxoglutarate [m]<=>[c] (r_1582_fwd)
   D-4-hydroxy-2-oxoglutarate [mitochondrion] => D-4-hydroxy-2-oxoglutarate [cytoplasm]
   Genes: KLMA_60040

20371. diffusion: D-4-hydroxy-2-oxoglutarate [m]<=>[c] (r_1582_rvs)
   D-4-hydroxy-2-oxoglutarate [cytoplasm] => D-4-hydroxy-2-oxoglutarate [mitochondrion]
   Genes: KLMA_60040

20372. diffusion: D-4-hydroxy-2-oxoglutarate [m]=>[c] (r_1583)
   D-4-hydroxy-2-oxoglutarate [mitochondrion] => D-4-hydroxy-2-oxoglutarate [cytoplasm]
   Genes: KLMA_30208

20373. diffusion: deoxycytidine [e]<=>[c] (r_1596_fwd)
   deoxycytidine [extracellular] => deoxycytidine [cytoplasm]
   Genes: KLMA_30234

20374. diffusion: deoxycytidine [e]<=>[c] (r_1596_rvs)
   deoxycytidine [cytoplasm] => deoxycytidine [extracellular]
   Genes: KLMA_30234

20375. diffusion: erythro-4-hydroxy-L-glutamic acid [m]<=>[c] (r_1602_fwd)
   erythro-4-hydroxy-L-glutamic acid [mitochondrion] => erythro-4-hydroxy-L-glutamic acid [cytoplasm]
   Genes: KLMA_60040

20376. diffusion: erythro-4-hydroxy-L-glutamic acid [m]<=>[c] (r_1602_rvs)
   erythro-4-hydroxy-L-glutamic acid [cytoplasm] => erythro-4-hydroxy-L-glutamic acid [mitochondrion]
   Genes: KLMA_60040

20377. diffusion: erythro-4-hydroxy-L-glutamic acid [m]=>[c] (r_1603)
   erythro-4-hydroxy-L-glutamic acid [mitochondrion] => erythro-4-hydroxy-L-glutamic acid [cytoplasm]
   Genes: KLMA_30208

20378. diffusion: guanosine [e]<=>[c] (r_1621_fwd)
   guanosine [extracellular] => guanosine [cytoplasm]
   Genes: KLMA_30234

20379. diffusion: guanosine [e]<=>[c] (r_1621_rvs)
   guanosine [cytoplasm] => guanosine [extracellular]
   Genes: KLMA_30234

20380. diffusion: homoisocitrate [m]<=>[c] (r_1628_fwd)
   homoisocitrate [mitochondrion] => homoisocitrate [cytoplasm]
   Genes: KLMA_60040

20381. diffusion: homoisocitrate [m]<=>[c] (r_1628_rvs)
   homoisocitrate [cytoplasm] => homoisocitrate [mitochondrion]
   Genes: KLMA_60040

20382. diffusion: homoisocitrate [m]=>[c] (r_1629)
   homoisocitrate [mitochondrion] => homoisocitrate [cytoplasm]
   Genes: KLMA_30208

20383. diffusion: inosine [e]<=>[c] (r_1630_fwd)
   inosine [extracellular] => inosine [cytoplasm]
   Genes: KLMA_30234

20384. diffusion: inosine [e]<=>[c] (r_1630_rvs)
   inosine [cytoplasm] => inosine [extracellular]
   Genes: KLMA_30234

20385. diffusion: L-aspartate 4-semialdehyde [m]<=>[c] (r_1649_fwd)
   L-aspartate 4-semialdehyde [mitochondrion] => L-aspartate 4-semialdehyde [cytoplasm]
   Genes: KLMA_60040

20386. diffusion: L-aspartate 4-semialdehyde [m]<=>[c] (r_1649_rvs)
   L-aspartate 4-semialdehyde [cytoplasm] => L-aspartate 4-semialdehyde [mitochondrion]
   Genes: KLMA_60040

20387. diffusion: L-aspartate 4-semialdehyde [m]=>[c] (r_1650)
   L-aspartate 4-semialdehyde [mitochondrion] => L-aspartate 4-semialdehyde [cytoplasm]
   Genes: KLMA_30208

20388. diffusion: sn-glycero-3-phosphocholine[e]<=>[c] (r_1705_1_fwd)
   sn-glycero-3-phosphocholine [extracellular] => sn-glycero-3-phosphocholine [cytoplasm]
   Genes: KLMA_30601

20389. diffusion: sn-glycero-3-phosphocholine[e]<=>[c] (r_1705_1_rvs)
   sn-glycero-3-phosphocholine [cytoplasm] => sn-glycero-3-phosphocholine [extracellular]
   Genes: KLMA_30601

20390. diffusion: sn-glycero-3-phosphocholine[e]<=>[c] (r_1705_2_fwd)
   sn-glycero-3-phosphocholine [extracellular] => sn-glycero-3-phosphocholine [cytoplasm]
   Genes: KLMA_30672

20391. diffusion: sn-glycero-3-phosphocholine[e]<=>[c] (r_1705_2_rvs)
   sn-glycero-3-phosphocholine [cytoplasm] => sn-glycero-3-phosphocholine [extracellular]
   Genes: KLMA_30672

20392. diffusion: stearate [e]<=>[c] (r_1706_1_fwd)
   stearate [cytoplasm] => stearate [extracellular]
   Genes: KLMA_20691

20393. diffusion: stearate [e]<=>[c] (r_1706_1_rvs)
   stearate [extracellular] => stearate [cytoplasm]
   Genes: KLMA_20691

20394. diffusion: stearate [e]<=>[c] (r_1706_2_fwd)
   stearate [cytoplasm] => stearate [extracellular]
   Genes: KLMA_20459

20395. diffusion: stearate [e]<=>[c] (r_1706_2_rvs)
   stearate [extracellular] => stearate [cytoplasm]
   Genes: KLMA_20459

20396. diffusion: stearate [e]<=>[c] (r_1706_3_fwd)
   stearate [cytoplasm] => stearate [extracellular]
   Genes: KLMA_80367

20397. diffusion: stearate [e]<=>[c] (r_1706_3_rvs)
   stearate [extracellular] => stearate [cytoplasm]
   Genes: KLMA_80367

20398. diffusion: stearate [e]<=>[c] (r_1706_4_fwd)
   stearate [cytoplasm] => stearate [extracellular]
   Genes: KLMA_50592

20399. diffusion: stearate [e]<=>[c] (r_1706_4_rvs)
   stearate [extracellular] => stearate [cytoplasm]
   Genes: KLMA_50592

20400. diffusion: stearate [e]<=>[c] (r_1706_5_fwd)
   stearate [cytoplasm] => stearate [extracellular]
   Genes: KLMA_10712

20401. diffusion: stearate [e]<=>[c] (r_1706_5_rvs)
   stearate [extracellular] => stearate [cytoplasm]
   Genes: KLMA_10712

20402. diffusion: stearate [e]<=>[c] (r_1706_6_fwd)
   stearate [cytoplasm] => stearate [extracellular]
   Genes: KLMA_50274

20403. diffusion: stearate [e]<=>[c] (r_1706_6_rvs)
   stearate [extracellular] => stearate [cytoplasm]
   Genes: KLMA_50274

20404. diffusion: stearate [m]<=>[c] (r_1707_rvs)
   stearate [cytoplasm] => stearate [mitochondrion]
   Genes: KLMA_50482

20405. diffusion: stearate [m]<=>[c] (r_1707_fwd)
   stearate [mitochondrion] => stearate [cytoplasm]
   Genes: KLMA_50482

20406. SAM transporting into nucleus (r_1916)
   S-adenosyl-L-homocysteine [cytoplasm] => S-adenosyl-L-homocysteine [nucleus]

20407. SAM transporting from nucleus (r_1917)
   S-adenosyl-L-homocysteine [nucleus] => S-adenosyl-L-homocysteine [cytoplasm]

20408. SAM transporting into nucleus (r_1918)
   NADP(+) [cytoplasm] => NADP(+) [nucleus]

20409. SAM transporting from nucleus (r_1919)
   NADP(+) [nucleus] => NADP(+) [cytoplasm]

20410. r_1303_2_complex_formation
   KLMA_10655_folding [cell envelope] => r 1303 2 complex [cytoplasm]

20411. r_1303_3_complex_formation
   KLMA_40244_folding [cell envelope] => r 1303 3 complex [cytoplasm]

20412. r_1303_4_complex_formation
   KLMA_40245_folding [cell envelope] => r 1303 4 complex [cytoplasm]

20413. r_1303_5_complex_formation
   KLMA_10653_folding [cell envelope] => r 1303 5 complex [cytoplasm]